Path2Models BMID000000142395: Biosynthesis of type II polyketide products
Organism: Lactobacillus salivarius (strain CECT 5713)
1 reaction and 1 gene.
The model assigns no subsystems; reactions are grouped by the KEGG pathway of their KEGG reaction, so a group may be only a fragment of its pathway. Arrows are two-way because the pipeline did not curate directions.

1. FMNH2:NAD+ oxidoreductase, EC 1.5.1.-, 1.5.1.29, 1.5.1.39, 1.5.1.41, 1.5.1.42
   2 H(+) + NADH(2-) + flavin mononucleotide ⇌ FMNH2 + NAD(+)  (intracellular)
   Genes: HN6_01251